One subsystem of AGORA2 Escherichia coli BL21DE3, a genome-scale metabolic model of Escherichia coli BL21DE3, version 2.01: 29 reactions and 33 genes.

1. 4-amino-4-deoxychorismate synthase, EC 2.6.1.85
   chorismate + L-glutamine => 4-amino-4-deoxychorismate + L-glutamate  (cytosol)
   Genes: 469008.4.1884_22.peg or 469008.4.405_21.peg

2. 4-aminobenzoate synthase, EC 4.1.3.38
   4-amino-4-deoxychorismate => 4-Aminobenzoate + H+ + Pyruvate  (cytosol)
   Genes: 469008.4.2586.peg

3. dihydropteroate synthase, EC 2.5.1.15
   2-Amino-4-hydroxy-6-hydroxymethyl-7,8-dihydropteridine + 4-Aminobenzoate => Dihydropteroate + H2O  (cytosol)
   Genes: (B21_RS15845 or WP_000764731.1) or WP_000445249.1

4. dihydrofolate synthase, EC 6.3.2.12
   ATP + Dihydropteroate + L-glutamate => ADP + 7,8-Dihydrofolate + H+ + phosphate  (cytosol)
   Genes: 469008.4.1383_11_19.peg

5. dihydrofolate reductase, EC 1.5.1.3
   7,8-Dihydrofolate + NADP+ <=> Folate + NADPH  (cytosol)
   Genes: B21_RS08270 or (B21_RS00270 or WP_000624375.1)

6. Dihydrofolate Reductase, EC 1.5.1.3
   7,8-Dihydrofolate + H+ + NADPH <=> NADP+ + 5,6,7,8-Tetrahydrofolate  (cytosol)
   Genes: 469008.4.3689_12.peg

7. 5-Formyltetrahydrofolate:L-glutamate N-formiminotransferase
   5-formyltetrahydrofolate(2-) + L-glutamate <=> H+ + N-Formyl-L-glutamate + 5,6,7,8-Tetrahydrofolate  (cytosol)
   Genes: B21_RS16385 or WP_000004473.1

8. TetrahydrofolateL-glutamate gamma-ligase (ADP-forming), EC 6.3.2.17
   ATP + L-glutamate + 5,6,7,8-Tetrahydrofolate => ADP + H+ + phosphate + Tetrahydrofolyl-[Glu](2)  (cytosol)
   Genes: 469008.4.1383_11_19.peg

9. Glutamate formiminotransferase (EC 2.1.2.5) @ Glutamate formyltransferase
   5-Formiminotetrahydrofolate + L-glutamate <=> N-Formimidoyl-L-glutamate + H+ + 5,6,7,8-Tetrahydrofolate  (cytosol)
   Genes: B21_RS16385 or WP_000004473.1

10. Glycine Cleavage System, EC 2.1.2.10
   Glycine + NAD+ + 5,6,7,8-Tetrahydrofolate => CO2 + 5,10-Methylenetetrahydrofolate + NADH + Ammonium  (cytosol)
   Genes: B21_RS12430 or WP_001028614.1 or WP_000173474.1

11. methylenetetrahydrofolate reductase NADPH2, EC 1.5.1.20
   5-Methyltetrahydrofolate + NADP+ <=> 2 H+ + 5,10-Methylenetetrahydrofolate + NADPH  (cytosol)
   Genes: B21_RS20065 or WP_000007523.1

12. Methylenetetrahydrofolate Dehydrogenase (NADP), EC 1.5.1.5
   5,10-Methylenetetrahydrofolate + NADP+ <=> 5,10-Methenyltetrahydrofolate + NADPH  (cytosol)
   Genes: B21_RS02490 and B21_RS02490

13. aminomethyltransferase
   5-formyltetrahydrofolate(2-) + H+ <=> H2O + 5,10-Methenyltetrahydrofolate  (cytosol)
   Genes: B21_RS12430 or WP_001028614.1 or WP_000173474.1

14. Methenyltetrahydrofolate Cyclohydrolase, EC 3.5.4.9
   H2O + 5,10-Methenyltetrahydrofolate <=> 10-Formyltetrahydrofolate + H+  (cytosol)
   Genes: B21_RS02490 and B21_RS02490

15. Folylpolyglutamate Synthetase (10Fthf), EC 6.3.2.17
   10-Formyltetrahydrofolate + ATP + 4 L-glutamate => 10-formyltetrahydrofolate-[Glu](5) + ADP + 3 H2O + H+ + phosphate  (cytosol)
   Genes: B21_RS11615 and B21_RS11615

16. formyltetrahydrofolate deformylase, EC 3.5.1.10
   10-Formyltetrahydrofolate + H2O => Formate + H+ + 5,6,7,8-Tetrahydrofolate  (cytosol)
   Genes: B21_RS06445 or WP_000555849.1

17. rxn03005
   N2-Formyl-N1-(5-phospho-D-ribosyl)glycinamide + 2 H+ + 5,6,7,8-Tetrahydrofolate <=> N1-(5-Phospho-D-ribosyl)glycinamide + H2O + 5,10-Methenyltetrahydrofolate  (cytosol)
   Genes: B21_RS12430 or WP_001028614.1 or WP_000173474.1

18. dihydropteroate synthase, EC 2.5.1.15
   2-Amino-4-hydroxy-6-hydroxymethyl-7,8-dihydropteridine diphosphate + 4-Aminobenzoate => Dihydropteroate + Diphosphate  (cytosol)
   Genes: 469008.4.580.peg

19. alkaline phosphatase (Dihydroneopterin), EC 3.1.3.1
   7,8-dihydroneopterin 3-triphosphate(4-) + 3 H2O => Dihydroneopterin + 2 H+ + 3 phosphate  (cytosol)
   Genes: B21_RS01735 or WP_001301326.1

20. dihydroneopterin aldolase, EC 4.1.2.25
   Dihydroneopterin => 2-Amino-4-hydroxy-6-hydroxymethyl-7,8-dihydropteridine + glycolaldehyde  (cytosol)
   Genes: 469008.4.700_7.peg

21. 2-amino-4-hydroxy-6-hydroxymethyldihydropteridine diphosphokinase, EC 2.7.6.3
   2-Amino-4-hydroxy-6-hydroxymethyl-7,8-dihydropteridine + ATP => 2-Amino-4-hydroxy-6-hydroxymethyl-7,8-dihydropteridine diphosphate + AMP + H+  (cytosol)
   Genes: 469008.4.3594.peg

22. Meso-diaminopimelate D-dehydrogenase, EC 1.4.1.16
   meso-2,6-Diaminoheptanedioate + H2O + NADP+ <=> H+ + L-2-Amino-6-oxopimelate + NADPH + Ammonium  (cytosol)
   Genes: 469008.4.906.peg

23. Dihydroneopterin triphosphate pyrophosphatase, EC 3.6.1.-
   7,8-dihydroneopterin 3-triphosphate(4-) + H2O => Dihydroneopterin monophosphate + H+ + Diphosphate  (cytosol)

24. Dihydroneopterin monophosphate dephosphorylase, EC 3.6.1.-
   Dihydroneopterin monophosphate + H2O => Dihydroneopterin + phosphate  (cytosol)

25. 5-Formethyltetrahydrofolate Cyclo-Ligase, EC 6.3.3.2
   5-formyltetrahydrofolate(2-) + ATP => ADP + 5,10-Methenyltetrahydrofolate + phosphate  (cytosol)
   Genes: WP_001298273.1 or B21_RS14340

26. GTP 7, 8-8, 9-Dihydrolase, EC 3.5.4.16
   GTP + H2O => Formamidopyrimidine nucleoside triphosphate  (cytosol)
   Genes: B21_RS10800 or (WP_001065718.1 or B21_RS18520)

27. Formamidopyrimidine Nucleoside Triphosphate 7, 8-8, 9-Dihydrolase, EC 3.5.4.16
   Formamidopyrimidine nucleoside triphosphate + H2O => 2,5-Diaminopyrimidine nucleoside triphosphate + Formate + H+  (cytosol)
   Genes: B21_RS10800 or (B21_RS18520 or WP_001065718.1)

28. GTP 7, 8-8, 9-Dihydrolase, EC 3.5.4.16
   2,5-Diaminopyrimidine nucleoside triphosphate => 2,5-Diamino-6-(5-triphosphoryl-3,4-trihydroxy-2-oxopentyl)- amino-4-oxopyrimidine  (cytosol)
   Genes: B21_RS10800 or (B21_RS18520 or WP_001065718.1)

29. 2-Amino-4-Hydroxy-6- (Erythro-1, 2, 3-Trihydroxypropyl) Dihydropteridine Triphosphate 7, 8-8, 9-Dihydrolase, EC 3.5.4.16
   7,8-dihydroneopterin 3-triphosphate(4-) + H2O => 2,5-Diamino-6-(5-triphosphoryl-3,4-trihydroxy-2-oxopentyl)- amino-4-oxopyrimidine  (cytosol)
   Genes: B21_RS10800 or (B21_RS18520 or WP_001065718.1)

Subsystem: Folate metabolism